Benzoate degradation - Rhodococcus pyridinivorans TG9
KEGG pathway rby00362
Organism: Rhodococcus pyridinivorans TG9 (Prokaryotes > Bacteria > Actinomycetota > Rhodococcus)
Genes are placed on KEGG's reference pathway by orthology. The organism may not use every step.
Class: Metabolism > Xenobiotics biodegradation and metabolism

Catechol ortho-cleavage, catechol => 3-oxoadipate (module M00568, complete in this genome):
(1) Catechol => cis,cis-Muconate. Catechol + Oxygen <=> cis,cis-Muconate (R00817, EC 1.13.11.1). Catalysed by catechol 1,2-dioxygenase: catA (CEJ39_00920).
(2) cis,cis-Muconate <=> (S)-5-Oxo-2,5-dihydrofuran-2-acetate (R06989, EC 5.5.1.1). Catalysed by muconate cycloisomerase: CEJ39_00915.
(3) (S)-5-Oxo-2,5-dihydrofuran-2-acetate <=> 2-Oxo-2,3-dihydrofuran-5-acetate (R06990, EC 5.3.3.4). Catalysed by muconolactone D-isomerase: catC (CEJ39_00910).
(4) 2-Oxo-2,3-dihydrofuran-5-acetate => 3-Oxoadipate. 2-Oxo-2,3-dihydrofuran-5-acetate + H2O <=> 3-Oxoadipate (R02991, EC 3.1.1.24). Catalysed by 3-oxoadipate enol-lactonase: CEJ39_08520; 3-oxoadipate enol-lactonase / 4-carboxymuconolactone decarboxylase: CEJ39_00735.

Further reactions:
- Cyclohexane-1-carboxylate => trans-4-Hydroxycyclohexanecarboxylate. Cyclohexane-1-carboxylate + 2 Reduced ferredoxin + Oxygen + 2 H+ <=> trans-4-Hydroxycyclohexanecarboxylate + 2 Oxidized ferredoxin + H2O (R13327, EC 1.14.15.40). Catalysed by 3-phenylpropionate/trans-cinnamate dioxygenase ferredoxin reductase component: CEJ39_16905, CEJ39_11120, CEJ39_04450; ferredoxin, 2Fe-2S: CEJ39_16895.
- 2-Hydroxy-2,4-pentadienoate => 4-Hydroxy-2-oxopentanoate. 2-Hydroxy-2,4-pentadienoate + H2O <=> 4-Hydroxy-2-oxopentanoate (R02601, EC 4.2.1.80). Catalysed by 2-keto-4-pentenoate hydratase: CEJ39_00070, CEJ39_02120.
- 4-Hydroxy-2-oxopentanoate => Acetaldehyde + Pyruvate. Acetaldehyde + Pyruvate <=> 4-Hydroxy-2-oxopentanoate (R00750, EC 4.1.3.39). Catalysed by 4-hydroxy 2-oxovalerate aldolase: dmpG (CEJ39_23375), dmpG (CEJ39_02110).
- Acetaldehyde <=> Acetyl-CoA. Acetaldehyde + CoA + NAD+ <=> Acetyl-CoA + NADH + H+ (R00228, EC 1.2.1.10). Catalysed by acetaldehyde dehydrogenase: CEJ39_23370, CEJ39_02115.
- 2-Hydroxymuconate semialdehyde => 2-Hydroxymuconate. 2-Hydroxymuconate semialdehyde + NAD+ + H2O <=> 2-Hydroxymuconate + NADH + H+ (R02762, EC 1.2.1.85). Catalysed by aminomuconate-semialdehyde/2-hydroxymuconate-6-semialdehyde dehydrogenase: CEJ39_23380.
- 2-Hydroxymuconate <=> gamma-Oxalocrotonate (R03966, EC 5.3.2.6). Catalysed by 4-oxalocrotonate tautomerase: CEJ39_00060, CEJ39_16015.
- gamma-Oxalocrotonate => 2-Hydroxy-2,4-pentadienoate. gamma-Oxalocrotonate <=> 2-Hydroxy-2,4-pentadienoate + CO2 (R02602, EC 4.1.1.77). Catalysed by 2-oxo-3-hexenedioate decarboxylase: CEJ39_00065.
- Benzene-1,2,4-triol => 3-Hydroxy-cis,cis-muconate. Benzene-1,2,4-triol + Oxygen <=> 3-Hydroxy-cis,cis-muconate (R04061, EC 1.13.11.37). Catalysed by hydroxyquinol 1,2-dioxygenase: CEJ39_21865.
- 2-Maleylacetate => 3-Oxoadipate. 3-Oxoadipate + NAD+ <=> 2-Maleylacetate + NADH + H+ (R02988, EC 1.3.1.32). Catalysed by maleylacetate reductase: CEJ39_07955, CEJ39_21870.
- 3-Oxoadipyl-CoA => Succinyl-CoA + Acetyl-CoA. Succinyl-CoA + Acetyl-CoA <=> CoA + 3-Oxoadipyl-CoA (R00829, EC 2.3.1.16). Catalysed by acetyl-CoA acyltransferase: CEJ39_02055.
- 2-Maleylacetate => 3-Oxoadipate. 3-Oxoadipate + NADP+ <=> 2-Maleylacetate + NADPH + H+ (R02989, EC 1.3.1.32). Catalysed by maleylacetate reductase: CEJ39_07955, CEJ39_21870.
- 3,4-Dihydroxybenzoate => 3-Carboxy-cis,cis-muconate. 3,4-Dihydroxybenzoate + Oxygen <=> 3-Carboxy-cis,cis-muconate (R01631, EC 1.13.11.3). Catalysed by protocatechuate 3,4-dioxygenase, alpha subunit: pcaG (CEJ39_11535); protocatechuate 3,4-dioxygenase, beta subunit: pcaH (CEJ39_11540).
- 3-Carboxy-cis,cis-muconate => 2-Carboxy-2,5-dihydro-5-oxofuran-2-acetate. 2-Carboxy-2,5-dihydro-5-oxofuran-2-acetate <=> 3-Carboxy-cis,cis-muconate (R03307, EC 5.5.1.2). Catalysed by 3-carboxy-cis,cis-muconate cycloisomerase: pcaB (CEJ39_00730).
- 2-Carboxy-2,5-dihydro-5-oxofuran-2-acetate <=> 2-Oxo-2,3-dihydrofuran-5-acetate. 2-Carboxy-2,5-dihydro-5-oxofuran-2-acetate <=> 2-Oxo-2,3-dihydrofuran-5-acetate + CO2 (R03470, EC 4.1.1.44). Catalysed by 4-carboxymuconolactone decarboxylase: CEJ39_06580, CEJ39_08380; 3-oxoadipate enol-lactonase / 4-carboxymuconolactone decarboxylase: CEJ39_00735.
- 4-Hydroxybenzoate <=> 3,4-Dihydroxybenzoate. 4-Hydroxybenzoate + Oxygen + NADPH + H+ <=> 3,4-Dihydroxybenzoate + NADP+ + H2O (R01298, EC 1.14.13.2). Catalysed by p-hydroxybenzoate 3-monooxygenase: CEJ39_02345.
- 3-Hydroxypimeloyl-CoA => 3-Oxopimeloyl-CoA. 3-Hydroxypimeloyl-CoA + NAD+ <=> 3-Oxopimeloyl-CoA + NADH + H+ (R05305, EC 1.1.1.35). Catalysed by 3-hydroxyacyl-CoA dehydrogenase / enoyl-CoA hydratase / 3-hydroxybutyryl-CoA epimerase: CEJ39_04525.
- 3-Oxopimeloyl-CoA => Glutaryl-CoA. 3-Oxopimeloyl-CoA + CoA <=> Glutaryl-CoA + Acetyl-CoA (R05586, EC 2.3.1.16). Catalysed by acetyl-CoA acyltransferase: CEJ39_02055.
- Glutaryl-CoA => Crotonoyl-CoA. Glutaryl-CoA + Electron-transferring flavoprotein <=> Crotonoyl-CoA + Reduced electron-transferring flavoprotein + CO2 (R02488, EC 1.3.8.6). Catalysed by glutaryl-CoA dehydrogenase: CEJ39_00650.
- Crotonoyl-CoA => (S)-3-Hydroxybutanoyl-CoA. (S)-3-Hydroxybutanoyl-CoA <=> Crotonoyl-CoA + H2O (R03026, EC 4.2.1.17). Catalysed by enoyl-CoA hydratase: CEJ39_10405, CEJ39_17855; 3-hydroxyacyl-CoA dehydrogenase / enoyl-CoA hydratase / 3-hydroxybutyryl-CoA epimerase: CEJ39_04525.
- (S)-3-Hydroxybutanoyl-CoA => Acetoacetyl-CoA. (S)-3-Hydroxybutanoyl-CoA + NADP+ <=> Acetoacetyl-CoA + NADPH + H+ (R01976, EC 1.1.1.157). Catalysed by 3-hydroxybutyryl-CoA dehydrogenase: CEJ39_23060, CEJ39_20630.
- Acetoacetyl-CoA => Acetyl-CoA. 2 Acetyl-CoA <=> CoA + Acetoacetyl-CoA (R00238, EC 2.3.1.16, 2.3.1.9). Catalysed by acetyl-CoA C-acetyltransferase: CEJ39_10670, CEJ39_05575, CEJ39_05735, CEJ39_05765, CEJ39_00745, CEJ39_11215, CEJ39_10175, CEJ39_04520, CEJ39_08010, CEJ39_22385, CEJ39_02030, CEJ39_05515; acetyl-CoA acyltransferase: CEJ39_02055.
- Benzoate => (1R,6S)-1,6-Dihydroxycyclohexa-2,4-diene-1-carboxylate. Benzoate + NADH + H+ + Oxygen <=> (1R,6S)-1,6-Dihydroxycyclohexa-2,4-diene-1-carboxylate + NAD+ (R05621, EC 1.14.12.10). Catalysed by benzoate/toluate 1,2-dioxygenase subunit alpha: benA (CEJ39_00965); benzoate/toluate 1,2-dioxygenase subunit beta: benB (CEJ39_00970); benzoate/toluate 1,2-dioxygenase reductase component: CEJ39_00975.
- (1R,6S)-1,6-Dihydroxycyclohexa-2,4-diene-1-carboxylate => Catechol. (1R,6S)-1,6-Dihydroxycyclohexa-2,4-diene-1-carboxylate + NAD+ <=> Catechol + NADH + CO2 + H+ (R00813, EC 1.3.1.25). Catalysed by dihydroxycyclohexadiene carboxylate dehydrogenase: benD (CEJ39_00980).
- Benzoate => (1R,6S)-1,6-Dihydroxycyclohexa-2,4-diene-1-carboxylate. Benzoate + NADPH + H+ + Oxygen <=> (1R,6S)-1,6-Dihydroxycyclohexa-2,4-diene-1-carboxylate + NADP+ (R05622, EC 1.14.12.10). Catalysed by benzoate/toluate 1,2-dioxygenase subunit alpha: benA; benzoate/toluate 1,2-dioxygenase subunit beta: benB; benzoate/toluate 1,2-dioxygenase reductase component: CEJ39_00975.

Compounds on the reference map, across all species:
Pyruvate; Acetyl-CoA; Oxaloacetate; Acetaldehyde; Catechol; Succinyl-CoA; Phenol; 4-Hydroxybenzoate; Benzoate; 2,3-Dihydroxybenzoate; 3,4-Dihydroxybenzoate; Acetoacetyl-CoA; Benzoyl-CoA; Glutaryl-CoA; Hydroquinone; 3-Hydroxybenzoate; 2-Hydroxy-2,4-pentadienoate; 2,5-Dihydroxybenzoate; 2-Hydroxymuconate semialdehyde; 3-Oxoadipate; Crotonoyl-CoA; Pimeloyl-CoA; (S)-3-Hydroxybutanoyl-CoA; 3-Carboxy-cis,cis-muconate; 2-Carboxy-2,5-dihydro-5-oxofuran-2-acetate; Benzene; Resorcinol; 2-Maleylacetate; 3-Oxoadipyl-CoA; Glutaconyl-1-CoA; cis,cis-Muconate; 2-Hydroxymuconate; 4-Methoxybenzoate; Benzene-1,2,4-triol; 4-Hydroxybenzoyl-CoA; gamma-Oxalocrotonate; 2-Oxo-2,3-dihydrofuran-5-acetate; 4-Hydroxy-2-oxopentanoate; 2-Pyrone-4,6-dicarboxylate; 3-Hydroxy-cis,cis-muconate; 4-Oxocyclohexanecarboxylate; cis-1,2-Dihydrobenzene-1,2-diol; 4-Carboxy-4-hydroxy-2-oxoadipate; (1E,3E)-4-Hydroxybuta-1,3-diene-1,2,4-tricarboxylate; trans-4-Hydroxycyclohexanecarboxylate; (1E)-4-Oxobut-1-ene-1,2,4-tricarboxylate; 3-Carboxy-2-hydroxymuconate semialdehyde; 4-Carboxy-2-hydroxymuconate semialdehyde; 3-Carboxy-2,5-dihydro-5-oxofuran-2-acetate; 2-Hydroxy-2-hydropyrone-4,6-dicarboxylate; Parapyruvate; 4-Methylene-2-oxoglutarate; (1R,6S)-1,6-Dihydroxycyclohexa-2,4-diene-1-carboxylate; Cyclohexa-1,5-diene-1-carbonyl-CoA; 2-Aminobenzenesulfonate; 3-Sulfocatechol; 3-Hydroxypimeloyl-CoA; 3-Oxopimeloyl-CoA; 6-Carboxyhex-2-enoyl-CoA; 6-Hydroxycyclohex-1-ene-1-carbonyl-CoA; Cyclohexa-2,5-diene-1-carbonyl-CoA; Cyclohexa-1,4-diene-1-carbonyl-CoA; Cyclohex-1-ene-1-carbonyl-CoA; 2-Hydroxycyclohexane-1-carbonyl-CoA; 2-Oxocyclohexane-1-carbonyl-CoA; 6-Oxocyclohex-1-ene-1-carbonyl-CoA; Cyclohexane-1-carboxylate; Cyclohexane-1-carbonyl-CoA; 5-Carboxy-2-pentenoyl-CoA; (S)-5-Oxo-2,5-dihydrofuran-2-acetate; 3,4-Didehydroadipyl-CoA; 3,4-Didehydroadipyl-CoA semialdehyde; 2,3-Epoxy-2,3-dihydrobenzoyl-CoA; 2,6-Dihydroxybenzoate; cis-4-Hydroxycyclohexane-1-carboxylate; 4-Oxocyclohex-2-ene-1-carboxylate; 4-Oxocyclohex-2,5-dienecarboxylate

Modules complete in this genome:
- Benzoate degradation, benzoate => catechol / methylbenzoate => methylcatechol (M00551)
- Catechol ortho-cleavage, catechol => 3-oxoadipate (M00568)

Related pathways:
- Glycolysis / Gluconeogenesis; Citrate cycle (TCA cycle); Tyrosine metabolism; Phenylalanine metabolism; Chlorocyclohexane and chlorobenzene degradation; Aminobenzoate degradation; Folate biosynthesis
